Fatty acid metabolism - Stieleria bergensis SV_7m_r
KEGG pathway sber01212
Organism: Stieleria bergensis SV_7m_r (Prokaryotes > Bacteria > Planctomycetota > Pirellulales)
Derived from the reference map by orthology, which does not show that the pathway is active here.
Only part of this genome's gene assignments is listed here.
Class: Pathway map

Reactions
* Acetyl-[acyl-carrier protein] + Malonyl-[acyl-carrier protein] => Acetoacetyl-[acp]. Acetyl-[acyl-carrier protein] + Malonyl-[acyl-carrier protein] <=> Acetoacetyl-[acp] + CO2 + Acyl-carrier protein (R04355, EC 2.3.1.179). Catalysed by 3-oxoacyl-[acyl-carrier-protein] synthase II: fabF_2 (SV7mr_20620), fabF_4 (SV7mr_45410), fabF_5 (SV7mr_45980).
* Butyryl-[acp] + Malonyl-[acyl-carrier protein] => 3-Oxohexanoyl-[acp]. Butyryl-[acp] + Malonyl-[acyl-carrier protein] <=> 3-Oxohexanoyl-[acp] + CO2 + Acyl-carrier protein (R04952, EC 2.3.1.179). Catalysed by 3-oxoacyl-[acyl-carrier-protein] synthase II: fabF_2, fabF_4, fabF_5.
* Hexanoyl-[acp] + Malonyl-[acyl-carrier protein] => 3-Oxooctanoyl-[acp]. Hexanoyl-[acp] + Malonyl-[acyl-carrier protein] <=> 3-Oxooctanoyl-[acp] + CO2 + Acyl-carrier protein (R04957, EC 2.3.1.179). Catalysed by 3-oxoacyl-[acyl-carrier-protein] synthase II: fabF_2, fabF_4, fabF_5.
* Octanoyl-[acp] + Malonyl-[acyl-carrier protein] => 3-Oxodecanoyl-[acp]. Octanoyl-[acp] + Malonyl-[acyl-carrier protein] <=> 3-Oxodecanoyl-[acp] + CO2 + Acyl-carrier protein (R04960, EC 2.3.1.179). Catalysed by 3-oxoacyl-[acyl-carrier-protein] synthase II: fabF_2, fabF_4, fabF_5.
* Decanoyl-[acp] + Malonyl-[acyl-carrier protein] => 3-Oxododecanoyl-[acp]. Decanoyl-[acp] + Malonyl-[acyl-carrier protein] <=> 3-Oxododecanoyl-[acp] + CO2 + Acyl-carrier protein (R04963, EC 2.3.1.179). Catalysed by 3-oxoacyl-[acyl-carrier-protein] synthase II: fabF_2, fabF_4, fabF_5.
* Dodecanoyl-[acyl-carrier protein] + Malonyl-[acyl-carrier protein] => 3-Oxotetradecanoyl-[acp]. Dodecanoyl-[acyl-carrier protein] + Malonyl-[acyl-carrier protein] <=> 3-Oxotetradecanoyl-[acp] + CO2 + Acyl-carrier protein (R04726, EC 2.3.1.179). Catalysed by 3-oxoacyl-[acyl-carrier-protein] synthase II: fabF_2, fabF_4, fabF_5.
* Tetradecanoyl-[acp] + Malonyl-[acyl-carrier protein] => 3-Oxohexadecanoyl-[acp]. Tetradecanoyl-[acp] + Malonyl-[acyl-carrier protein] <=> 3-Oxohexadecanoyl-[acp] + CO2 + Acyl-carrier protein (R04968, EC 2.3.1.179). Catalysed by 3-oxoacyl-[acyl-carrier-protein] synthase II: fabF_2, fabF_4, fabF_5.
* Hexadecanoyl-[acp] => 3-Oxostearoyl-[acp]. Hexadecanoyl-[acp] + Malonyl-[acyl-carrier protein] <=> 3-Oxostearoyl-[acp] + Acyl-carrier protein + CO2 (R07762, EC 2.3.1.179). Catalysed by 3-oxoacyl-[acyl-carrier-protein] synthase II: fabF_2, fabF_4, fabF_5.
